Inorganic Ion Transport and Metabolism in an organism or community that the file does not name
Subsystem of SRR9220469.asm1 (Gibbons-Lab/2021_microbiome_course_data), a genome-scale metabolic model of an organism or community that the file does not name. It holds 44 reactions and 39 genes.
The model file names no subsystems; reactions are grouped by the subsystem or pathway that their identifiers have in BiGG, VMH, KEGG or MetaCyc, so a group may be only a fragment of its pathway.

- Calcium [cytosol] + Sodium [periplasm] ⇌ Calcium [periplasm] + Sodium [cytosol]. Calcium / sodium antiporter (1:1), no gene assigned.
- ATP [cytosol] + Copper [cytosol] + H2O [cytosol] → ADP [cytosol] + Copper [periplasm] + H+ [cytosol] + Phosphate [cytosol]. Copper (Cu+2) ABC transporter (periplasm) (EC 3.6.3.4), encoded by k141_16_22 or k141_7_67.
- ATP [cytosol] + Fe2+ [periplasm] + H2O [cytosol] → ADP [cytosol] + Fe2+ [cytosol] + H+ [cytosol] + Phosphate [cytosol]. Iron (II) transport via ABC system (periplasm), encoded by k141_1_166 or k141_1_170 or k141_1_231.
- Fe2+ [periplasm] + H+ [periplasm] → Fe2+ [cytosol] + H+ [cytosol]. Iron (II) transport in via proton symport (periplasm), encoded by k141_17_4.
- ATP [cytosol] + Fe(III)dicitrate [periplasm] + H2O [cytosol] → ADP [cytosol] + 2 Citrate [cytosol] + Iron (Fe3+) [cytosol] + H+ [cytosol] + Phosphate [cytosol]. Iron transport from ferric-dicitrate via ABC system (periplasm), encoded by k141_19_363 or k141_1_325 or k141_1_495.
- ATP [cytosol] + Iron (Fe3+) [periplasm] + H2O [cytosol] → ADP [cytosol] + Iron (Fe3+) [cytosol] + H+ [cytosol] + Phosphate [cytosol]. Iron (III) transport via ABC system (periplasm to cytoplasm) (EC 3.6.3.30), encoded by k141_15_150.
- ATP [cytosol] + Fe-enterobactin [periplasm] + H2O [cytosol] → ADP [cytosol] + Fe-enterobactin [cytosol] + H+ [cytosol] + Phosphate [cytosol]. Fe-enterobactin transport via ABC system (periplasm) (EC 3.6.3.34), encoded by k141_1_495.
- FADH2 + 2 Fe-enterobactin → 2 Enterochelin + FAD + 2 Fe2+ + 2 H+ in the cytosol. Fe-enterobactin reduction (Fe(III)-unloading), no gene assigned.
- Enterochelin [periplasm] + H+ [periplasm] → Enterochelin [extracellular space] + H+ [cytosol]. Enterochelin transport (secretion periplasm), no gene assigned.
- Hydrogen sulfide + 2 O2 → 2 H+ + Sulfate in the cytosol. Hydrogen sulfide oxidation, spontaneous (no gene).
- ATP [cytosol] + H2O [cytosol] + Mercury charged 2 [cytosol] → ADP [cytosol] + H+ [cytosol] + Mercury charged 2 [periplasm] + Phosphate [cytosol]. Mercury (Hg+2) ABC transporter (periplasm), encoded by k141_16_22 or k141_7_67.
- H+ [periplasm] + Potassium [periplasm] → H+ [cytosol] + Potassium [cytosol]. Potassium transport in via proton symport (periplasm), encoded by k141_1_552 or k141_4_6.
- ATP [cytosol] + H2O [cytosol] + Magnesium [periplasm] → ADP [cytosol] + H+ [cytosol] + Magnesium [cytosol] + Phosphate [cytosol]. Magnesium (Mg+2) ABC transporter (ubtake, periplasm) (EC 3.6.3.2), encoded by k141_15_81 or k141_5_3.
- 2 H+ [periplasm] + Sodium [cytosol] → 2 H+ [cytosol] + Sodium [periplasm]. Sodium proton antiporter (H:NA is 2) (periplasm), encoded by k141_1_147.
- Ammonium [periplasm] ⇌ Ammonium [cytosol]. Ammonia reversible transport (periplasm), encoded by k141_19_36 (can also be spontaneous).
- O2 [periplasm] ⇌ O2 [cytosol]. O2 transport via diffusion (periplasm), spontaneous (no gene).
- ATP [cytosol] + H2O [cytosol] + Phosphate [periplasm] → ADP [cytosol] + H+ [cytosol] + 2 Phosphate [cytosol]. Phosphate transport via ABC system (uptake, periplasm) (EC 3.6.3.27), encoded by (k141_19_216 and k141_19_218) or (k141_19_216 and k141_19_217 and k141_19_218) or (k141_19_215 and k141_19_216 and k141_19_217 and k141_19_218).
- ATP [cytosol] + H2O [cytosol] + Salmochelin-S4-Fe-III [periplasm] → ADP [cytosol] + H+ [cytosol] + Phosphate [cytosol] + Salmochelin-S4-Fe-III [cytosol]. Salmochelin S4 Fe III transport via ABC system periplasm, encoded by k141_1_495.
- FADH2 + 2 Salmochelin-S4-Fe-III → FAD + 2 Fe2+ + 4 H+ + 2 Salmochelin-S4 in the cytosol. Salmochelin S4 Fe III reduction Fe III unloading, no gene assigned.
- H+ [periplasm] + Salmochelin-S4 [periplasm] → H+ [cytosol] + Salmochelin-S4 [extracellular space]. Salmochelin S4 transport secretion periplasm, no gene assigned.
- Selenite [extracellular space] ⇌ Selenite [cytosol]. Selenite transport via diffusion, cytosol, no gene assigned.
- ATP [cytosol] + H2O [cytosol] + Selenate [periplasm] → ADP [cytosol] + H+ [cytosol] + Phosphate [cytosol] + Selenate [cytosol]. Selenatenate transport via ABC system (periplasm), encoded by k141_15_150 or k141_19_127 or k141_1_46 or (k141_18_29 and k141_19_127).
- Selenate [extracellular space] ⇌ Selenate [cytosol]. SELt, no gene assigned.
- 2 H+ [periplasm] + Selenate [periplasm] → 2 H+ [cytosol] + Selenate [cytosol]. Selenate transport via proton symport (periplasm), encoded by k141_14_8 or k141_1_231.
- ATP [cytosol] + H2O [cytosol] + Selenite [periplasm] → ADP [cytosol] + H+ [cytosol] + Phosphate [cytosol] + Selenite [cytosol]. Selenite ABC transporter (periplasm), encoded by k141_1_46.
- H+ [periplasm] + Selenite [periplasm] → H+ [cytosol] + Selenite [cytosol]. Selenite transport via proton symport (periplasm), encoded by k141_14_8 or k141_1_231.
- ATP [cytosol] + H2O [cytosol] + Sulfate [periplasm] → ADP [cytosol] + H+ [cytosol] + Phosphate [cytosol] + Sulfate [cytosol]. Sulfate transport via ABC system (periplasm) (EC 3.6.3.25), encoded by k141_14_8 or k141_19_127 or k141_19_47 or k141_1_231 or k141_1_46 or k141_3_8 or (k141_18_29 and k141_19_127).
- ATP [cytosol] + H2O [cytosol] + Thiosulfate [periplasm] → ADP [cytosol] + H+ [cytosol] + Phosphate [cytosol] + Thiosulfate [cytosol]. Thiosulfate transport via ABC system (periplasm) (EC 3.6.3.25), encoded by k141_14_8 or k141_1_231 or k141_1_46 or (k141_18_29 and k141_19_127).
- ATP [cytosol] + Cadmium [cytosol] + H2O [cytosol] → ADP [cytosol] + Cadmium [periplasm] + H+ [cytosol] + Phosphate [cytosol]. Cadmium (Cd+2) ABC transporter (periplasm) (EC 3.6.3.3, 3.6.3.46), encoded by k141_16_22 or k141_7_67.
- Cadmium [periplasm] → Cadmium [cytosol]. Cadmium (+2) transport in via permease (no H+), no gene assigned.
- Cadmium [cytosol] + H+ [periplasm] → Cadmium [periplasm] + H+ [cytosol]. Cadmium (Cd+2) transport out via proton antiport (periplasm), encoded by k141_15_142.
- 2 Chloride [cytosol] + H+ [periplasm] → 2 Chloride [periplasm] + H+ [cytosol]. Chloride transport out via proton antiport (2:1) (periplasm), encoded by k141_14_19 or k141_7_77.
- Chloride [periplasm] → Chloride [cytosol]. Chloride ion transport in via diffusion (periplasm), encoded by k141_7_77.
- ATP [cytosol] + Co2+ [cytosol] + H2O [cytosol] → ADP [cytosol] + Co2+ [periplasm] + H+ [cytosol] + Phosphate [cytosol]. Cobalt (Co+2) ABC transporter (periplasm), encoded by k141_16_22 or k141_7_67 or (k141_1_536 and k141_1_549).
- ATP [cytosol] + Co2+ [periplasm] + H2O [cytosol] → ADP [cytosol] + Co2+ [cytosol] + H+ [cytosol] + Phosphate [cytosol]. Cobalt II transport via ABC system periplasm I, encoded by k141_1_157 or (k141_1_536 and k141_1_549).
- Co2+ [cytosol] + H+ [periplasm] → Co2+ [periplasm] + H+ [cytosol]. Cobalt (Co+2) transport out via proton antiport (periplasm), encoded by k141_15_142.
- H+ [periplasm] + Manganese [cytosol] → H+ [cytosol] + Manganese [periplasm]. Manganese (Mn+2) transport out via proton antiport (periplasm), encoded by k141_15_142.
- ATP [cytosol] + H2O [cytosol] + Manganese [periplasm] → ADP [cytosol] + H+ [cytosol] + Manganese [cytosol] + Phosphate [cytosol]. Manganese Mn2 transport via ABC system periplasm (EC 3.6.3.35), encoded by k141_1_231 or k141_1_495.
- ATP [cytosol] + H2O [cytosol] + Nickel [cytosol] → ADP [cytosol] + H+ [cytosol] + Nickel [periplasm] + Phosphate [cytosol]. Nickle (Ni+2) ABC transporter (periplasm) (EC 3.6.3.24), encoded by k141_16_22 or k141_7_67.
- ATP [cytosol] + H2O [cytosol] + Nickel [periplasm] → ADP [cytosol] + H+ [cytosol] + Nickel [cytosol] + Phosphate [cytosol]. Nickel transport via ABC system (uptake, periplasm) (EC 3.6.3.24), encoded by k141_15_81 or k141_1_157 or (k141_15_88 and k141_15_89) or (k141_1_536 and k141_1_549) or (k141_15_88 and k141_15_89 and k141_1_260) or (k141_15_88 and k141_19_239 and k141_1_15) or (k141_15_89 and k141_1_13 and k141_1_260).
- H+ [periplasm] + Nickel [cytosol] → H+ [cytosol] + Nickel [periplasm]. Nickle (Ni+2) transport out via proton antiport (periplasm), encoded by k141_15_142.
- ATP [cytosol] + H2O [cytosol] + Zinc [cytosol] → ADP [cytosol] + H+ [cytosol] + Phosphate [cytosol] + Zinc [periplasm]. Zinc (Zn+2) ABC transporter, efflux (periplasm) (EC 3.6.3.5), encoded by k141_16_22 or k141_7_67.
- ATP [cytosol] + H2O [cytosol] + Zinc [periplasm] → ADP [cytosol] + H+ [cytosol] + Phosphate [cytosol] + Zinc [cytosol]. Zinc (Zn+2) transport via ABC system (periplasm) (EC 3.6.3.5), encoded by k141_1_231 or k141_1_325 or k141_9_19.
- H+ [periplasm] + Zinc [cytosol] → H+ [cytosol] + Zinc [periplasm]. Zinc (Zn+2) transport out via proton antiport (periplasm), encoded by k141_15_142.

Genes: k141_16_22, k141_7_67, k141_15_142, k141_14_19, k141_7_77, k141_1_536, k141_1_549, k141_1_157, k141_1_166, k141_1_170, k141_1_231, k141_17_4, k141_19_363, k141_1_325, k141_1_495, k141_15_150, k141_1_552, k141_4_6, k141_15_81, k141_5_3, k141_1_147, k141_19_36, k141_15_88, k141_15_89, k141_1_260, k141_19_239, k141_1_15, k141_1_13, k141_19_216, k141_19_218, k141_19_217, k141_19_215, k141_19_127, k141_1_46, k141_18_29, k141_14_8, k141_19_47, k141_3_8, k141_9_19